Tyrosine metabolism in Wolinella succinogenes DSM 1740
Subsystem of 273121.8 (emmamglass/PATHGENN), a genome-scale metabolic model of Wolinella succinogenes DSM 1740. It holds 6 reactions and 1 gene.
The model file names no subsystems; reactions are grouped by the subsystem or pathway that their identifiers have in BiGG, VMH, KEGG or MetaCyc, so a group may be only a fragment of its pathway.
Identifiers like mlp:MLM_2442 are KEGG genes, often of other species, which seem to stand in for this genome's matching genes.

1. Adrenaline O-Methyltransferase (rxn21213_c), EC 2.1.1.6
   L-Adrenaline + S-Adenosyl-L-methionine ⇌ L-Metanephrine + S-Adenosyl-homocysteine + H+  (cytosol)
   Genes: mlp:MLM_2442

2. S-Adenosyl-L-methionine:catechol O-methyltransferase (rxn03339_c), EC 2.1.1.6
   Dihydroxymandelic acid + S-Adenosyl-L-methionine ⇌ Vanillylmandelic acid + S-Adenosyl-homocysteine + H+  (cytosol)
   Genes: mlp:MLM_2442

3. RXN6666-7 (rxn27001_c), EC 2.1.1.6
   Dopamine + S-Adenosyl-L-methionine ⇌ 3-Methoxytyramine + S-Adenosyl-homocysteine + H+  (cytosol)
   Genes: mlp:MLM_2442

4. S-Adenosyl-L-methionine:catechol O-methyltransferase (rxn03334_c), EC 2.1.1.6
   3,4-Dihydroxyphenylethyleneglycol + S-Adenosyl-L-methionine ⇌ 3-Methoxy-4-hydroxyphenylethyleneglycol + S-Adenosyl-homocysteine + H+  (cytosol)
   Genes: mlp:MLM_2442

5. S-Adenosyl-L-methionine:catechol O-methyltransferase (rxn02367_c), EC 2.1.1.25, 2.1.1.6
   Homoprotocatechuate + S-Adenosyl-L-methionine ⇌ Homovanillate + S-Adenosyl-homocysteine + H+  (cytosol)
   Genes: mlp:MLM_2442

6. Noradrenaline O-Methyltransferase (rxn21210_c), EC 2.1.1.6
   Arterenol + S-Adenosyl-L-methionine ⇌ L-Normetanephrine + S-Adenosyl-homocysteine + H+  (cytosol)
   Genes: mlp:MLM_2442